B_producta (DriesClose/Validation-PaRMMoSaHN): petroselinate biosynthesis
Organism: an organism or community that the file does not name
25 reactions and 9 genes.

reaction | equation | compartment | EC | gene rule | PMID
(3R)-3-Hydroxypalmitoyl-[acyl-carrier-protein]:NADP+ oxidoreductase | NADP + R-3-hydroxypalmitoyl-acyl-carrierprotein- ⇌ H+ + NADPH + 3-oxohexadecanoyl-acp | cytosol | 2.3.1.86 | OCPOBL_15085 or OCPOBL_15240 or OCPOBL_21570 or OCPOBL_27065 | -
(3R)-3-Hydroxyhexanoyl-[acyl-carrier-protein]:NADP+ oxidoreductase | NADP + D-3-Hydroxyhexanoyl-[acp] ⇌ H+ + NADPH + 3-Oxohexanoyl-[acp] | cytosol | 2.3.1.86 | OCPOBL_15085 or OCPOBL_15240 or OCPOBL_21570 or OCPOBL_27065 | -
(3R)-3-Hydroxybutanoyl-[acyl-carrier protein]:NADP+ oxidoreductase | NADP + (R)-3-Hydroxybutanoyl-[acyl-carrier protein] ⇌ H+ + NADPH + Acetoacetyl-ACP | cytosol | 2.3.1.86 | OCPOBL_15085 or OCPOBL_15240 or OCPOBL_21570 or OCPOBL_27065 | -
(3R)-3-Hydroxydodecanoyl-[acyl-carrier-protein]:NADP+ oxidoreductase | NADP + D-3-Hydroxydodecanoyl-[acp] ⇌ H+ + NADPH + 3-oxododecanoyl-acp | cytosol | 2.3.1.86 | OCPOBL_15085 or OCPOBL_15240 or OCPOBL_21570 or OCPOBL_27065 | -
(3R)-3-Hydroxyoctanoyl-[acyl-carrier-protein]:NADP+ oxidoreductase | NADP + (R)-3-Hydroxyoctanoyl-[acyl-carrier protein] ⇌ H+ + NADPH + 3-oxooctanoyl-acp | cytosol | 2.3.1.86 | OCPOBL_15085 or OCPOBL_15240 or OCPOBL_21570 or OCPOBL_27065 | -
(3R)-3-Hydroxytetradecanoyl-[acyl-carrier-protein]:NADP+ oxidoreductase | NADP + HMA ⇌ H+ + NADPH + 3-oxotetradecanoyl-acp | cytosol | 2.3.1.86 | OCPOBL_15085 or OCPOBL_15240 or OCPOBL_21570 or OCPOBL_27065 | -
Octanoyl-[acyl-carrier protein]:malonyl-[acyl-carrier-protein] C-acyltransferase (decarboxylating) | H+ + Octanoyl-ACP + Malonyl-acyl-carrierprotein- → CO2 + 3-oxodecanoyl-acp + ACP | cytosol | 2.3.1.179, 2.3.1.41 | OCPOBL_03330 or OCPOBL_12785 or OCPOBL_15085 or OCPOBL_27065 | -
(3R)-3-Hydroxydecanoyl-[acyl-carrier-protein]:NADP+ oxidoreductase | H+ + NADPH + 3-oxodecanoyl-acp → NADP + (R)-3-Hydroxydecanoyl-[acyl-carrier protein] | cytosol | 2.3.1.86 | OCPOBL_15085 or OCPOBL_15240 or OCPOBL_21570 or OCPOBL_27065 | -
Tetradecanoyl-[acyl-carrier protein]:malonyl-[acyl-carrier-protein] C-acyltransferase (decarboxylating) | H+ + Myristoyl-ACP + Malonyl-acyl-carrierprotein- → CO2 + 3-oxohexadecanoyl-acp + ACP | cytosol | 2.3.1.179, 2.3.1.41 | OCPOBL_03330 or OCPOBL_12785 or OCPOBL_15085 or OCPOBL_27065 | -
dodecanoyl-[acyl-carrier-protein]:malonyl-[acyl-carrier-protein] C-acyltransferase (decarboxylating) | H+ + Dodecanoyl-ACP + Malonyl-acyl-carrierprotein- → CO2 + 3-oxotetradecanoyl-acp + ACP | cytosol | 2.3.1.179, 2.3.1.41 | OCPOBL_03330 or OCPOBL_12785 or OCPOBL_15085 or OCPOBL_27065 | -
butyryl-[acyl-carrier protein]:malonyl-[acyl-carrier-protein] C-acyltransferase (decarboxylating) | H+ + Butyryl-ACP + Malonyl-acyl-carrierprotein- → CO2 + 3-Oxohexanoyl-[acp] + ACP | cytosol | 2.3.1.179, 2.3.1.41 | OCPOBL_03330 or OCPOBL_12785 or OCPOBL_15085 or OCPOBL_27065 | -
Acyl-[acyl-carrier-protein]:malonyl-[acyl-carrier-protein] C-acyltransferase (decarboxylating) | H+ + Malonyl-acyl-carrierprotein- + Acetyl-ACP → CO2 + Acetoacetyl-ACP + ACP | cytosol | 2.3.1.179, 2.3.1.41 | OCPOBL_03330 or OCPOBL_12785 or OCPOBL_15085 or OCPOBL_27065 | -
Decanoyl-[acyl-carrier protein]:malonyl-[acyl-carrier-protein] C-acyltransferase (decarboxylating) | H+ + Decanoyl-ACP + Malonyl-acyl-carrierprotein- → CO2 + 3-oxododecanoyl-acp + ACP | cytosol | 2.3.1.179, 2.3.1.41 | OCPOBL_03330 or OCPOBL_12785 or OCPOBL_15085 or OCPOBL_27065 | -
hexanoyl-[acyl-carrier protein]:malonyl-[acyl-carrier-protein] C-acyltransferase (decarboxylating) | H+ + Hexanoyl-ACP + Malonyl-acyl-carrierprotein- → CO2 + 3-oxooctanoyl-acp + ACP | cytosol | 2.3.1.179, 2.3.1.41 | OCPOBL_03330 or OCPOBL_12785 or OCPOBL_15085 or OCPOBL_27065 | -
Dodecanoyl-[acyl-carrier-protein] hydrolase | H2O + Dodecanoyl-ACP → H+ + ACP + ddca | cytosol | 3.1.2.21 | OCPOBL_13920 or OCPOBL_17075 or OCPOBL_28505 | -
3-oxoacyl-[acyl-carrier-protein] reductase (n-C12:1) | H+ + NADPH + 3-oxo-cis-dodec-5-enoyl-[acyl-carrier protein] ⇌ NADP + (R)-3-hydroxy-cis-dodec-5-enoyl-[acyl-carrier protein] | cytosol | 1.1.1.100 | OCPOBL_15240 or OCPOBL_21570 | -
3-oxoacyl-[acyl-carrier-protein] reductase (n-C14:1) | H+ + NADPH + 3-oxo-cis-myristol-7-eoyl-[acyl-carrier protein] ⇌ NADP + (R)-3-hydroxy-cis-myristol-7-eoyl-[acyl-carrier protein] | cytosol | 1.1.1.100 | OCPOBL_15240 or OCPOBL_21570 | -
3-oxoacyl-[acyl-carrier-protein] reductase (n-C16:1) | H+ + NADPH + 3-oxo-cis-palm-9-eoyl-[acyl-carrier protein] ⇌ NADP + (R)-3-hydroxy-cis-palm-9-eoyl-[acyl-carrier protein] | cytosol | 1.1.1.100 | OCPOBL_15240 or OCPOBL_21570 | -
3-oxoacyl-[acyl-carrier-protein] reductase (n-C18:0) | H+ + NADPH + 3-Oxooctadecanoyl-[acyl-carrier protein] ⇌ NADP + R-3-Hydroxyoctadecanoyl-acyl-carrierprotein- | cytosol | 1.1.1.100 | OCPOBL_15240 or OCPOBL_21570 | -
3-oxoacyl-[acyl-carrier-protein] reductase (n-C18:1) | H+ + NADPH + 3-oxo-cis-vacc-11-enoyl-[acyl-carrier protein] ⇌ NADP + (R)-3-hydroxy-cis-vacc-11-enoyl-[acyl-carrier protein] | cytosol | 1.1.1.100 | OCPOBL_15240 or OCPOBL_21570 | -
fatty-acyl-ACP hydrolase | H2O + Decanoyl-ACP → H+ + ACP + Decanoate | cytosol | 3.1.2.14 | - | -
fatty-acyl-ACP hydrolase | H2O + Myristoyl-ACP → H+ + ACP + Myristic acid | cytosol | 3.1.2.14 | - | -
fatty-acyl-ACP hydrolase | H2O + Octanoyl-ACP → H+ + ACP + octanoate | cytosol | 3.1.2.14 | - | -
fatty-acyl-ACP hydrolase | H2O + Octadecanoyl-ACP → H+ + ACP + ocdca | cytosol | 3.1.2.14 | - | -
RXN-9548 | H2O + Stearoyl-[acyl-carrier protein] → H+ + ACP + ocdca | cytosol | 3.1.2.14 | - | -

Genes: OCPOBL_15085, OCPOBL_15240, OCPOBL_21570, OCPOBL_27065, OCPOBL_03330, OCPOBL_12785, OCPOBL_13920, OCPOBL_17075, OCPOBL_28505